A KEGG organism pathway
Organism: Pyrobaculum sp. WP30 (Prokaryotes > Archaea > Thermoproteota > Pyrobaculum)
The steps and any description are KEGG's general ones. This genome's genes are matched to them by orthology.

Reaction sequence 1
Step 1: UMP <=> UDP. ATP + UMP <=> ADP + UDP (R00158, EC 2.7.4.22). Catalysed by uridylate kinase: PYWP30_01717.
Step 2: UDP <=> UTP. ATP + UDP <=> ADP + UTP (R00156, EC 2.7.4.6). Catalysed by nucleoside-diphosphate kinase: PYWP30_00690.
Step 3: UTP => CTP. ATP + UTP + Ammonia <=> ADP + Orthophosphate + CTP (R00571, EC 6.3.4.2). Catalysed by CTP synthase: PYWP30_00975. Alternatively: ATP + UTP + L-Glutamine + H2O <=> ADP + Orthophosphate + CTP + L-Glutamate (R00573, EC 6.3.4.2). Catalysed by CTP synthase: PYWP30_00975.
Step 4: CTP <=> CDP. ATP + CDP <=> ADP + CTP (R00570, EC 2.7.4.6). Catalysed by nucleoside-diphosphate kinase: PYWP30_00690.

Reaction sequence 2
Step 1: IMP => N6-(1,2-Dicarboxyethyl)-AMP. GTP + IMP + L-Aspartate <=> GDP + Orthophosphate + N6-(1,2-Dicarboxyethyl)-AMP (R01135, EC 6.3.4.4). Catalysed by adenylosuccinate synthase: PYWP30_00161.
Step 2: N6-(1,2-Dicarboxyethyl)-AMP => AMP. N6-(1,2-Dicarboxyethyl)-AMP <=> Fumarate + AMP (R01083, EC 4.3.2.2). Catalysed by adenylosuccinate lyase: PYWP30_00162.
Step 3: AMP <=> ADP. ATP + AMP <=> 2 ADP (R00127, EC 2.7.4.3). Catalysed by adenylate kinase: PYWP30_00752; adenylate kinase: PYWP30_01872.
Step 4: ADP <=> ATP. ATP + NDP <=> ADP + Nucleoside triphosphate (R00331, EC 2.7.4.6). Catalysed by nucleoside-diphosphate kinase: PYWP30_00690.

Reaction sequence 3
Step 1: ADP => dADP. dADP + Thioredoxin disulfide + H2O <=> Thioredoxin + ADP (R02017, EC 1.17.4.1). Catalysed by ribonucleoside-diphosphate reductase alpha chain: PYWP30_01712.
Step 2: dADP <=> dATP. ATP + dADP <=> ADP + dATP (R01137, EC 2.7.4.6). Catalysed by nucleoside-diphosphate kinase: PYWP30_00690.
Step 3: New starting compound: GDP => dGDP. dGDP + Thioredoxin disulfide + H2O <=> GDP + Thioredoxin (R02019, EC 1.17.4.1). Catalysed by ribonucleoside-diphosphate reductase alpha chain: PYWP30_01712.
Step 4: dGDP <=> dGTP. ATP + dGDP <=> ADP + dGTP (R01857, EC 2.7.4.6). Catalysed by nucleoside-diphosphate kinase: PYWP30_00690.
Step 5: New starting compound: CDP => dCDP. dCDP + Thioredoxin disulfide + H2O <=> Thioredoxin + CDP (R02024, EC 1.17.4.1). Catalysed by ribonucleoside-diphosphate reductase alpha chain: PYWP30_01712.
Step 6: dCDP <=> dCTP. ATP + dCDP <=> ADP + dCTP (R02326, EC 2.7.4.6). Catalysed by nucleoside-diphosphate kinase: PYWP30_00690.
Step 7: New starting compound: UDP <=> dUDP. dUDP + Thioredoxin disulfide + H2O <=> Thioredoxin + UDP (R02018, EC 1.17.4.1). Catalysed by ribonucleoside-diphosphate reductase alpha chain: PYWP30_01712.
Step 8: dUDP <=> dUTP. ATP + dUDP <=> ADP + dUTP (R02331, EC 2.7.4.6). Catalysed by nucleoside-diphosphate kinase: PYWP30_00690.

Reaction sequence 4 (genes listed for only part of it)
Step 1: UDP <=> dUDP. Reaction R02018 (PYWP30_01712), as in step 7 of reaction sequence 3.
Step 2: dUDP <=> dUTP. Reaction R02331 (PYWP30_00690), as in step 8 of reaction sequence 3.
Step 3: dUTP => dUMP. Reaction R02100. No gene is listed for this step.
Step 4: dUMP => dTMP. 5,10-Methylenetetrahydrofolate + dUMP + NADPH + H+ <=> Tetrahydrofolate + dTMP + NADP+ (R06613, EC 2.1.1.148). Catalysed by thymidylate synthase (FAD): PYWP30_00818.
Step 5: dTMP => dTDP. ATP + dTMP <=> ADP + dTDP (R02094, EC 2.7.4.9). Catalysed by dTMP kinase: PYWP30_00159.
Step 6: dTDP <=> dTTP. ATP + dTDP <=> ADP + dTTP (R02093, EC 2.7.4.6). Catalysed by nucleoside-diphosphate kinase: PYWP30_00690.

Reaction sequence 5 (genes listed for only part of it)
Step 1: IMP => Xanthosine 5'-phosphate. Reaction R01130. No gene is listed for this step.
Step 2: Xanthosine 5'-phosphate => GMP. ATP + Xanthosine 5'-phosphate + Ammonia <=> AMP + Diphosphate + GMP (R01230, EC 6.3.5.2). Catalysed by GMP synthase (glutamine-hydrolysing): PYWP30_01612. Alternatively: ATP + Xanthosine 5'-phosphate + L-Glutamine + H2O <=> AMP + Diphosphate + GMP + L-Glutamate (R01231, EC 6.3.5.2). Catalysed by GMP synthase (glutamine-hydrolysing): PYWP30_01612.
Step 3: GMP <=> GDP. Reaction R00332. No gene is listed for this step.
Step 4: GDP <=> GTP. ATP + GDP <=> ADP + GTP (R00330, EC 2.7.4.6). Catalysed by nucleoside-diphosphate kinase: PYWP30_00690.

Further reactions
  IMP => Inosine. IMP + H2O <=> Inosine + Orthophosphate (R01126, EC 3.1.3.5). Catalysed by 5'/3'-nucleotidase: PYWP30_00978, PYWP30_01949.
  AMP => Adenosine. AMP + H2O <=> Adenosine + Orthophosphate (R00183, EC 3.1.3.5). Catalysed by 5'/3'-nucleotidase: PYWP30_00978, PYWP30_01949.
  GMP => Guanosine. GMP + H2O <=> Guanosine + Orthophosphate (R01227, EC 3.1.3.5). Catalysed by 5'/3'-nucleotidase: PYWP30_00978, PYWP30_01949.
  dGMP => Deoxyguanosine. dGMP + H2O <=> Deoxyguanosine + Orthophosphate (R01968, EC 3.1.3.5). Catalysed by 5'/3'-nucleotidase: PYWP30_00978, PYWP30_01949.
  Uracil => UMP. UMP + Diphosphate <=> Uracil + 5-Phospho-alpha-D-ribose 1-diphosphate (R00966, EC 2.4.2.9). Catalysed by uracil phosphoribosyltransferase: PYWP30_00706.
  UMP => Uridine. UMP + H2O <=> Uridine + Orthophosphate (R00963, EC 3.1.3.5). Catalysed by 5'/3'-nucleotidase: PYWP30_00978, PYWP30_01949.
  Uridine <=> Uracil. Uridine + Orthophosphate <=> Uracil + alpha-D-Ribose 1-phosphate (R01876, EC 2.4.2.3). Catalysed by uridine phosphorylase: PYWP30_01747.
  CMP => Cytidine. CMP + H2O <=> Cytidine + Orthophosphate (R00511, EC 3.1.3.5). Catalysed by 5'/3'-nucleotidase: PYWP30_00978, PYWP30_01949.
  CMP <=> CDP. ATP + CMP <=> ADP + CDP (R00512, EC 2.7.4.25). Catalysed by CMP/dCMP kinase: PYWP30_01848.
  Cytidine => Uridine. Cytidine + H2O <=> Uridine + Ammonia (R01878, EC 3.5.4.5). Catalysed by cytidine deaminase: PYWP30_00047.
  dUMP => dUDP. ATP + dUMP <=> ADP + dUDP (R02098, EC 2.7.4.9). Catalysed by dTMP kinase: PYWP30_00159.
  dUMP => Deoxyuridine. dUMP + H2O <=> Deoxyuridine + Orthophosphate (R02102, EC 3.1.3.5). Catalysed by 5'/3'-nucleotidase: PYWP30_00978, PYWP30_01949.
  Deoxyuridine => dUMP. ATP + Deoxyuridine <=> ADP + dUMP (R02099, EC 2.7.1.21). Catalysed by thymidine kinase: PYWP30_01238.
  dCMP => Deoxycytidine. dCMP + H2O <=> Deoxycytidine + Orthophosphate (R01664, EC 3.1.3.5). Catalysed by 5'/3'-nucleotidase: PYWP30_00978, PYWP30_01949.
  dCMP <=> dCDP. ATP + dCMP <=> ADP + dCDP (R01665, EC 2.7.4.25). Catalysed by CMP/dCMP kinase: PYWP30_01848.
  Deoxycytidine => Deoxyuridine. Deoxycytidine + H2O <=> Deoxyuridine + Ammonia (R02485, EC 3.5.4.5). Catalysed by cytidine deaminase: PYWP30_00047.
  dCTP => dUTP. dCTP + H2O <=> dUTP + Ammonia (R02325, EC 3.5.4.13). Catalysed by dCTP deaminase: PYWP30_01372.
  dTMP => Thymidine. dTMP + H2O <=> Thymidine + Orthophosphate (R01569, EC 3.1.3.5). Catalysed by 5'/3'-nucleotidase: PYWP30_00978, PYWP30_01949.
  Thymidine => dTMP. ATP + Thymidine <=> ADP + dTMP (R01567, EC 2.7.1.21). Catalysed by thymidine kinase: PYWP30_01238.
  Xanthosine 5'-phosphate => Xanthosine. Xanthosine 5'-phosphate + H2O <=> Xanthosine + Orthophosphate (R02719, EC 3.1.3.5). Catalysed by 5'/3'-nucleotidase: PYWP30_00978, PYWP30_01949.
  ATP => ADP. ATP + H2O <=> ADP + Orthophosphate (R00086, EC 3.6.1.15). Catalysed by nucleoside-triphosphatase: PYWP30_01673.
  XTP => Xanthosine 5'-phosphate. XTP + H2O <=> Xanthosine 5'-phosphate + Diphosphate (R02720, EC 3.6.1.66). Catalysed by XTP/dITP diphosphohydrolase: PYWP30_01597.
  dIDP <=> dITP. ATP + dIDP <=> ADP + dITP (R03530, EC 2.7.4.6). Catalysed by nucleoside-diphosphate kinase: PYWP30_00690.
  dITP => 2'-Deoxyinosine 5'-phosphate. dITP + H2O <=> 2'-Deoxyinosine 5'-phosphate + Diphosphate (R03531, EC 3.6.1.66). Catalysed by XTP/dITP diphosphohydrolase: PYWP30_01597.
  2'-Deoxyinosine 5'-phosphate => Deoxyinosine. 2'-Deoxyinosine 5'-phosphate + H2O <=> Deoxyinosine + Orthophosphate (R12958, EC 3.1.3.5). Catalysed by 5'/3'-nucleotidase: PYWP30_00978, PYWP30_01949.
  XTP => XDP. XTP + H2O <=> XDP + Orthophosphate (R12589, EC 3.6.1.73). Catalysed by inosine/xanthosine triphosphatase: PYWP30_02006.
  ITP => IDP. ITP + H2O <=> IDP + Orthophosphate (R00719, EC 3.6.1.73). Catalysed by inosine/xanthosine triphosphatase: PYWP30_02006.
  IDP <=> ITP. ATP + IDP <=> ADP + ITP (R00722, EC 2.7.4.6). Catalysed by nucleoside-diphosphate kinase: PYWP30_00690.
  dAMP <=> dADP. ATP + dAMP <=> ADP + dADP (R01547, EC 2.7.4.3). Catalysed by adenylate kinase: PYWP30_00752; adenylate kinase: PYWP30_01872.
  dAMP => Deoxyadenosine. dAMP + H2O <=> Deoxyadenosine + Orthophosphate (R02088, EC 3.1.3.5). Catalysed by 5'/3'-nucleotidase: PYWP30_00978, PYWP30_01949.

Name of this pathway: Nucleotide metabolism - Pyrobaculum sp. WP30
KEGG pathway pyw01232
Class: Pathway map

Modules complete in this genome
  Adenine ribonucleotide biosynthesis, IMP => ADP,ATP (M00049)
  Pyrimidine ribonucleotide biosynthesis, UMP => UDP/UTP,CDP/CTP (M00052)
